Reactions with no subsystem in Toxoplasma gondii ME49 (part 2 of 2)
Subsystem of model_Tgondii_diamond (BioSystemsUM/merlinv4_paper), a genome-scale metabolic model of Toxoplasma gondii ME49. It holds 190 reactions and 226 genes.

100. Acyl-[acyl-carrier protein] + 1-Acyl-sn-glycerol 3-phosphate <=> Acyl-carrier protein + Phosphatidate, EC 2.3.1.51
   1-Acyl-sn-glycerol 3-phosphate + Acyl-[acyl-carrier protein] <-> Acyl-carrier protein + Phosphatidate  (inside)
   Genes: TGME49_240860 or TGME49_297640

101. 2,3-Dehydroacyl-CoA + 1-Acyl-sn-glycerol 3-phosphate <=> CoA + Phosphatidate, EC 2.3.1.51
   1-Acyl-sn-glycerol 3-phosphate + 2,3-Dehydroacyl-CoA <-> Phosphatidate + CoA  (inside)
   Genes: TGME49_240860 or TGME49_297640

102. 2,3-Dehydroacyl-CoA + sn-Glycerol 3-phosphate <=> CoA + 1-Acyl-sn-glycerol 3-phosphate, EC 2.3.1.15
   sn-Glycerol 3-phosphate + 2,3-Dehydroacyl-CoA <-> 1-Acyl-sn-glycerol 3-phosphate + CoA  (inside)
   Genes: TGME49_256980 or TGME49_270910

103. ATP + Phytanate + CoA <=> AMP + Diphosphate + Phytanoyl-CoA, EC 6.2.1.24
   Phytanate + ATP + CoA <-> Diphosphate + AMP + Phytanoyl-CoA  (inside)
   Genes: TGME49_310150

104. 1-Octanol + NAD+ <=> 1-Octanal + NADH + H+, EC 1.1.1.73, 1.1.1.1
   NAD+ + 1-Octanol <-> H+ + 1-Octanal + NADH  (inside)
   Genes: TGME49_311780

105. (2S)-3-Sulfolactaldehyde + NADP+ + H2O <=> (S)-3-Sulfolactate + NADPH + H+, EC 1.2.1.97
   H2O + (2S)-3-Sulfolactaldehyde + NADP+ <-> H+ + NADPH + (S)-3-Sulfolactate  (inside)
   Genes: TGME49_257480

106. (2S)-3-Sulfolactaldehyde + NAD+ + H2O <=> (S)-3-Sulfolactate + NADH + H+, EC 1.2.1.97
   H2O + (2S)-3-Sulfolactaldehyde + NAD+ <-> H+ + (S)-3-Sulfolactate + NADH  (inside)
   Genes: TGME49_257480

107. 3-Phospho-D-glyceroyl phosphate + H2O <=> 3-Phospho-D-glycerate + Orthophosphate, EC 3.6.1.7
   H2O + 3-Phospho-D-glyceroyl phosphate <-> Orthophosphate + 3-Phospho-D-glycerate  (inside)
   Genes: TGME49_258940

108. 2-Hydroxyglutarate + NAD+ <=> 2-Oxoglutarate + NADH + H+, EC 1.1.1.95
   NAD+ + 2-Hydroxyglutarate <-> H+ + NADH + 2-Oxoglutarate  (inside)
   Genes: TGME49_239820

109. Procollagen L-proline + 2-Oxoglutarate + Oxygen <=> Procollagen trans-4-hydroxy-L-proline + Succinate + CO2, EC 1.14.11.2
   Oxygen + 2-Oxoglutarate + Procollagen L-proline <-> Succinate + Procollagen trans-4-hydroxy-L-proline + CO2  (inside)
   Genes: TGME49_221270

110. L-Ornithine + 2-Oxoglutarate <=> Delta1-Pyrroline-5-carboxylate + L-Glutamate + H2O, EC 2.6.1.13
   L-Ornithine + 2-Oxoglutarate <-> L-Glutamate + H2O + Delta1-Pyrroline-5-carboxylate  (inside)
   Genes: TGME49_269110

111. ATP + 10-Formyltetrahydrofolate + L-Glutamate <=> ADP + Orthophosphate + (6R)-10-Formyltetrahydropteroyldiglutamate, EC 6.3.2.17, 6.3.2.12
   L-Glutamate + ATP + 10-Formyltetrahydrofolate <-> ADP + Orthophosphate + (6R)-10-Formyltetrahydropteroyldiglutamate  (inside)
   Genes: TGME49_271350

112. D-Glyceraldehyde 3-phosphate + D-Ribulose 5-phosphate + L-Glutamine <=> Pyridoxal phosphate + L-Glutamate + Orthophosphate + 3 H2O, EC 4.3.3.6
   D-Ribulose 5-phosphate + D-Glyceraldehyde 3-phosphate + L-Glutamine <-> L-Glutamate + 3 H2O + Pyridoxal phosphate + Orthophosphate  (inside)
   Genes: TGME49_281490 or TGME49_237140

113. D-Ribose 5-phosphate + D-Glyceraldehyde 3-phosphate + Ammonia <=> Pyridoxal phosphate + 4 H2O + Orthophosphate, EC 4.3.3.6
   Ammonia + D-Ribose 5-phosphate + D-Glyceraldehyde 3-phosphate <-> 4 H2O + Pyridoxal phosphate + Orthophosphate  (inside)
   Genes: TGME49_281490 or TGME49_237140

114. Acyl-CoA + Oxygen <=> trans-2,3-Dehydroacyl-CoA + Hydrogen peroxide, EC 1.3.3.6
   Oxygen + Acyl-CoA <-> trans-2,3-Dehydroacyl-CoA + Hydrogen peroxide  (inside)
   Genes: TGME49_247500 or TGME49_315480

115. trans-2,3-Dehydroacyl-CoA + NADPH + H+ <=> Long-chain acyl-CoA + NADP+, EC 1.3.1.93
   H+ + NADPH + trans-2,3-Dehydroacyl-CoA <-> Long-chain acyl-CoA + NADP+  (inside)
   Genes: TGME49_285240

116. Long-chain acyl-CoA + 2 NADPH + 2 H+ <=> Long-chain alcohol + 2 NADP+ + CoA, EC 1.2.1.84
   Long-chain acyl-CoA + 2 H+ + 2 NADPH <-> 2 NADP+ + Long-chain alcohol + CoA  (inside)
   Genes: TGME49_203580

117. Secondary alcohol + NADP+ <=> Ketone + NADPH + H+, EC 1.1.1.184
   Secondary alcohol + NADP+ <-> H+ + NADPH + Ketone  (inside)
   Genes: TGME49_290890 or TGME49_306450

118. Cyanohydrin <=> Ketone + Cyanide ion, EC 4.1.2.46, 4.1.2.47, 4.1.2.10, 4.1.2.11
   Cyanohydrin <-> Cyanide ion + Ketone  (inside)
   Genes: TGME49_213340 or TGME49_244850 or TGME49_253120

119. Carbonic acid <=> CO2 + H2O, EC 4.2.1.1
   Carbonic acid <-> H2O + CO2  (inside)
   Genes: TGME49_259950

120. Ubiquinol + NAD+ <=> Ubiquinone + NADH + H+, EC 1.6.5.9
   NAD+ + Ubiquinol <-> H+ + Ubiquinone + NADH  (inside)
   Genes: NDH2-I or TGME49_288830

121. 4,5alpha-Dihydrocortisone + NADP+ <=> Cortisone + NADPH + H+, EC 1.3.1.22
   NADP+ + 4,5alpha-Dihydrocortisone <-> H+ + NADPH + Cortisone  (inside)
   Genes: TGME49_304480

122. (6R)-6beta-Hydroxy-1,4,5,6-tetrahydronicotinamide-adenine dinucleotide phosphate <=> (6S)-6beta-Hydroxy-1,4,5,6-tetrahydronicotinamide-adenine dinucleotide phosphate, EC 5.1.99.6
   (6R)-6beta-Hydroxy-1,4,5,6-tetrahydronicotinamide-adenine dinucleotide phosphate <-> (6S)-6beta-Hydroxy-1,4,5,6-tetrahydronicotinamide-adenine dinucleotide phosphate  (inside)
   Genes: TGME49_249650

123. ATP + (6S)-6beta-Hydroxy-1,4,5,6-tetrahydronicotinamide-adenine dinucleotide phosphate <=> ADP + Orthophosphate + NADPH, EC 4.2.1.93
   (6S)-6beta-Hydroxy-1,4,5,6-tetrahydronicotinamide-adenine dinucleotide phosphate + ATP <-> ADP + NADPH + Orthophosphate  (inside)
   Genes: TGME49_258160

124. Vitamin K + Oxidized dithiothreitol + H2O <=> Vitamin K epoxide + Dithiothreitol, EC 1.17.4.4
   H2O + Vitamin K + Oxidized dithiothreitol <-> Dithiothreitol + Vitamin K epoxide  (inside)
   Genes: TGME49_249760

125. Diphosphate + H2O <=> 2 Orthophosphate, EC 3.6.1.1
   Diphosphate + H2O <-> 2 Orthophosphate  (inside)
   Genes: TGME49_283830

126. Cytochrome P-450 oxidized form + NADPH <=> Cytochrome P-450 reduced form + NADP+ + H+, EC 1.6.2.4
   NADPH + Cytochrome P-450 oxidized form <-> H+ + NADP+ + Cytochrome P-450 reduced form  (inside)
   Genes: TGME49_219630 or TGME49_249320

127. (S)-Malate + Oxygen <=> Oxaloacetate + Hydrogen peroxide, EC 1.1.5.4
   Oxygen + (S)-Malate <-> Oxaloacetate + Hydrogen peroxide  (inside)
   Genes: TGME49_288500

128. Oxaloacetate <=> 2-Hydroxyethylenedicarboxylate, EC 5.3.2.2
   Oxaloacetate <-> 2-Hydroxyethylenedicarboxylate  (inside)
   Genes: TGME49_267330

129. ATP + Arachidonate + CoA <=> AMP + Diphosphate + Arachidonyl-CoA, EC 6.2.1.15
   ATP + Arachidonate + CoA <-> Diphosphate + Arachidonyl-CoA + AMP  (inside)
   Genes: TGME49_310150 or TGME49_310080 or TGME49_297220

130. 6-Lactoyl-5,6,7,8-tetrahydropterin <=> 6-(1'-Hydroxy-2'-oxopropyl)-tetrahydropterin, EC 1.1.1.153
   6-Lactoyl-5,6,7,8-tetrahydropterin <-> 6-(1'-Hydroxy-2'-oxopropyl)-tetrahydropterin  (inside)
   Genes: TGME49_231920

131. UTP + alpha-D-Aldose 1-phosphate <=> Diphosphate + UDP-sugar, EC 2.7.7.64
   UTP + alpha-D-Aldose 1-phosphate <-> Diphosphate + UDP-sugar  (inside)
   Genes: TGME49_218200

132. 2 Superoxide + 2 H+ <=> Hydrogen peroxide + Oxygen, EC 1.15.1.1
   2 H+ + 2 Superoxide <-> Oxygen + Hydrogen peroxide  (inside)
   Genes: SOD or SOD2 or SOD3

133. ATP + [3-Methyl-2-oxobutanoate dehydrogenase (2-methylpropanoyl-transferring)] <=> ADP + [3-Methyl-2-oxobutanoate dehydrogenase (2-methylpropanoyl-transferring)] phosphate, EC 2.7.11.4
   ATP + [3-Methyl-2-oxobutanoate dehydrogenase (2-methylpropanoyl-transferring)] <-> [3-Methyl-2-oxobutanoate dehydrogenase (2-methylpropanoyl-transferring)] phosphate + ADP  (inside)
   Genes: TGME49_318560

134. Alprostadil + NADP+ <=> (13E)-11alpha-Hydroxy-9,15-dioxoprost-13-enoate + NADPH + H+, EC 1.1.1.197
   NADP+ + Alprostadil <-> H+ + (13E)-11alpha-Hydroxy-9,15-dioxoprost-13-enoate + NADPH  (inside)
   Genes: TGME49_290890

135. NADPH + 2 Ferricytochrome <=> NADP+ + 2 Ferrocytochrome + H+, EC 1.6.2.4
   NADPH + 2 Ferricytochrome <-> H+ + NADP+ + 2 Ferrocytochrome  (inside)
   Genes: TGME49_219630 or TGME49_249320

136. N1-Acetylspermine + Oxygen + H2O <=> Spermidine + 3-Acetamidopropanal + Hydrogen peroxide, EC 1.5.3.13, 1.5.3.17
   N1-Acetylspermine + H2O + Oxygen <-> 3-Acetamidopropanal + Hydrogen peroxide + Spermidine  (inside)
   Genes: LSD1

137. Spermidine + NAD+ <=> Dehydrospermidine + NADH + H+, EC 2.5.1.46
   NAD+ + Spermidine <-> Dehydrospermidine + H+ + NADH  (inside)
   Genes: TGME49_235620

138. [eIF5A-precursor]-lysine + Spermidine <=> [eIF5A-precursor]-deoxyhypusine + 1,3-Diaminopropane, EC 2.5.1.46
   [eIF5A-precursor]-lysine + Spermidine <-> 1,3-Diaminopropane + [eIF5A-precursor]-deoxyhypusine  (inside)
   Genes: TGME49_235620

139. N1-Acetylspermidine + Oxygen + H2O <=> Putrescine + 3-Acetamidopropanal + Hydrogen peroxide, EC 1.5.3.13, 1.5.3.17
   H2O + Oxygen + N1-Acetylspermidine <-> Putrescine + 3-Acetamidopropanal + Hydrogen peroxide  (inside)
   Genes: LSD1

140. all-trans-Octaprenyl diphosphate + 4-Hydroxybenzoate <=> 3-Octaprenyl-4-hydroxybenzoate + Diphosphate, EC 2.5.1.39
   all-trans-Octaprenyl diphosphate + 4-Hydroxybenzoate <-> Diphosphate + 3-Octaprenyl-4-hydroxybenzoate  (inside)
   Genes: TGME49_259130

141. Cyclobutadipyrimidine <=> 2 Pyrimidine 5'-deoxynucleotide, EC 4.1.99.3
   Cyclobutadipyrimidine <-> 2 Pyrimidine 5'-deoxynucleotide  (inside)
   Genes: TGME49_206400

142. 3-Hydroxy-2-methylpropanoyl-CoA + H2O <=> 3-Hydroxy-2-methylpropanoate + CoA, EC 3.1.2.4
   H2O + 3-Hydroxy-2-methylpropanoyl-CoA <-> 3-Hydroxy-2-methylpropanoate + CoA  (inside)
   Genes: TGME49_294190 or TGME49_224090

143. ATP + NADH <=> ADP + NADPH, EC 2.7.1.86
   ATP + NADH <-> ADP + NADPH  (inside)
   Genes: TGME49_244700

144. 4-Cresol + Oxygen + NADPH + H+ <=> 4-Methylcatechol + NADP+ + H2O, EC 1.14.13.7
   Oxygen + H+ + 4-Cresol + NADPH <-> H2O + NADP+ + 4-Methylcatechol  (inside)
   Genes: TGME49_220360

145. UDP-alpha-D-galactose + alpha-L-Fucosyl-1,2-beta-D-galactoside <=> UDP + alpha-D-Galactosyl-(1,3)-[alpha-L-fucosyl-(1,2)]-D-galactoside, EC 2.4.1.37
   UDP-alpha-D-galactose + alpha-L-Fucosyl-1,2-beta-D-galactoside <-> alpha-D-Galactosyl-(1,3)-[alpha-L-fucosyl-(1,2)]-D-galactoside + UDP  (inside)
   Genes: TGME49_319570

146. L-Serine + L-Homocysteine <=> Cystathionine + H2O, EC 4.2.1.22
   L-Serine + L-Homocysteine <-> H2O + Cystathionine  (inside)
   Genes: TGME49_325200 or TGME49_259180

147. UDP-glucose + Glycogenin <=> UDP + alpha-D-Glucosylglycogenin, EC 2.4.1.186
   UDP-glucose + Glycogenin <-> UDP + alpha-D-Glucosylglycogenin  (inside)
   Genes: TGME49_310400

148. S-Adenosyl-L-methionine + L-Histidine-[translation elongation factor 2] <=> 5'-Methylthioadenosine + Peptide 2-(3-carboxy-3-aminopropyl)-L-histidine, EC 2.5.1.108
   L-Histidine-[translation elongation factor 2] + S-Adenosyl-L-methionine <-> 5'-Methylthioadenosine + Peptide 2-(3-carboxy-3-aminopropyl)-L-histidine  (inside)
   Genes: TGME49_261060

149. Glycine + H2O + NAD+ <=> Glyoxylate + Ammonia + NADH + H+, EC 1.4.1.1, 1.4.1.10
   Glycine + H2O + NAD+ <-> H+ + Glyoxylate + Ammonia + NADH  (inside)
   Genes: TGME49_315260 or TGME49_203500

150. ATP + Peptide diphthine + Ammonia + H+ <=> AMP + Diphosphate + Peptide diphthamide, EC 6.3.1.14
   Peptide diphthine + H+ + Ammonia + ATP <-> Diphosphate + AMP + Peptide diphthamide  (inside)
   Genes: TGME49_202850

151. S-(2-Hydroxyacyl)glutathione + H2O <=> Glutathione + 2-Hydroxy carboxylate, EC 3.1.2.6
   H2O + S-(2-Hydroxyacyl)glutathione <-> 2-Hydroxy carboxylate + Glutathione  (inside)
   Genes: TGME49_281630

152. Sulfuric monoester + Glutathione <=> Sulfate + R-S-Glutathione, EC 2.5.1.18
   Sulfuric monoester + Glutathione <-> R-S-Glutathione + Sulfate  (inside)
   Genes: TGME49_240560

153. 2 Glutathione + NAD+ <=> Glutathione disulfide + NADH + H+, EC 1.8.1.7
   NAD+ + 2 Glutathione <-> Glutathione disulfide + H+ + NADH  (inside)
   Genes: TGME49_246920

154. alpha-D-Hexose 1-phosphate <=> alpha-D-Hexose 6-phosphate, EC 5.4.2.2
   alpha-D-Hexose 1-phosphate <-> alpha-D-Hexose 6-phosphate  (inside)
   Genes: GPM1 or GPM2

155. ATP + 2 H2O <=> AMP + 2 Orthophosphate, EC 3.6.1.5
   2 H2O + ATP <-> AMP + 2 Orthophosphate  (inside)
   Genes: TGME49_307800

156. all-trans-Hexaprenyl diphosphate + 4-Hydroxybenzoate <=> 3-Hexaprenyl-4-hydroxybenzoate + Diphosphate, EC 2.5.1.39
   all-trans-Hexaprenyl diphosphate + 4-Hydroxybenzoate <-> Diphosphate + 3-Hexaprenyl-4-hydroxybenzoate  (inside)
   Genes: TGME49_259130

157. UDP-N-acetyl-alpha-D-glucosamine + Dolichyl phosphate <=> UMP + N-Acetyl-D-glucosaminyldiphosphodolichol, EC 2.7.8.15
   UDP-N-acetyl-alpha-D-glucosamine + Dolichyl phosphate <-> UMP + N-Acetyl-D-glucosaminyldiphosphodolichol  (inside)
   Genes: TGME49_244520

158. UDP-N-acetyl-alpha-D-glucosamine + N-Acetyl-D-glucosaminyldiphosphodolichol <=> UDP + N,N'-Diacetylchitobiosyldiphosphodolichol, EC 2.4.1.141
   UDP-N-acetyl-alpha-D-glucosamine + N-Acetyl-D-glucosaminyldiphosphodolichol <-> N,N'-Diacetylchitobiosyldiphosphodolichol + UDP  (inside)
   Genes: TGME49_268340

159. GDP-mannose + N,N'-Diacetylchitobiosyldiphosphodolichol <=> GDP + beta-D-Mannosyldiacetylchitobiosyldiphosphodolichol, EC 2.4.1.142
   N,N'-Diacetylchitobiosyldiphosphodolichol + GDP-mannose <-> GDP + beta-D-Mannosyldiacetylchitobiosyldiphosphodolichol  (inside)
   Genes: TGME49_230590

160. GDP-mannose + beta-D-Mannosyldiacetylchitobiosyldiphosphodolichol <=> GDP + alpha-D-Mannosyl-beta-D-mannosyl-diacetylchitobiosyldiphosphodolichol, EC 2.4.1.132
   GDP-mannose + beta-D-Mannosyldiacetylchitobiosyldiphosphodolichol <-> alpha-D-Mannosyl-beta-D-mannosyl-diacetylchitobiosyldiphosphodolichol + GDP  (inside)
   Genes: TGME49_227790

161. S-(Hydroxymethyl)glutathione + NADP+ <=> S-Formylglutathione + NADPH + H+, EC 1.1.1.284
   NADP+ + S-(Hydroxymethyl)glutathione <-> H+ + S-Formylglutathione + NADPH  (inside)
   Genes: TGME49_311780

162. Glycerophosphodiester + H2O <=> Alcohol + sn-Glycerol 3-phosphate, EC 3.1.4.46
   H2O + Glycerophosphodiester <-> sn-Glycerol 3-phosphate + Alcohol  (inside)
   Genes: TGME49_256090

163. Orthophosphoric monoester + H2O <=> Alcohol + Orthophosphate, EC 3.1.3.1, 3.1.3.2
   H2O + Orthophosphoric monoester <-> Alcohol + Orthophosphate  (inside)
   Genes: TGME49_228160 or TGME49_297650 or GAP50 or IMC2A

164. sn-Glycerol 3-phosphate + Ubiquinone <=> Glycerone phosphate + Ubiquinol, EC 1.1.5.3
   sn-Glycerol 3-phosphate + Ubiquinone <-> Glycerone phosphate + Ubiquinol  (inside)
   Genes: TGME49_263730

165. Glycerone phosphate + H2O <=> Glycerone + Orthophosphate, EC 3.1.3.1, 3.1.3.2
   H2O + Glycerone phosphate <-> Orthophosphate + Glycerone  (inside)
   Genes: IMC2A or GAP50 or TGME49_297650 or TGME49_228160

166. D-Xylulose 5-phosphate + Thiamin diphosphate <=> alpha,beta-Dihydroxyethyl-TPP + D-Glyceraldehyde 3-phosphate, EC 2.2.1.1, 2.2.1.3
   Thiamin diphosphate + D-Xylulose 5-phosphate <-> alpha,beta-Dihydroxyethyl-TPP + D-Glyceraldehyde 3-phosphate  (inside)
   Genes: TGME49_318310

167. Sedoheptulose 7-phosphate + Thiamin diphosphate <=> alpha,beta-Dihydroxyethyl-TPP + D-Ribose 5-phosphate, EC 2.2.1.1
   Thiamin diphosphate + Sedoheptulose 7-phosphate <-> alpha,beta-Dihydroxyethyl-TPP + D-Ribose 5-phosphate  (inside)
   Genes: TGME49_318310

168. dTDP-glucose <=> dTDP-galactose, EC 5.1.3.2
   dTDP-glucose <-> dTDP-galactose  (inside)
   Genes: TGME49_225880

169. Malonyl-CoA + Acyl-CoA <=> 3-Oxoacyl-CoA + CoA + CO2, EC 2.3.1.199
   Malonyl-CoA + Acyl-CoA <-> 3-Oxoacyl-CoA + CO2 + CoA  (inside)
   Genes: TGME49_253880 or TGME49_205350 or TGME49_242380

170. Tetradecanoyl-CoA + N-Terminal-glycyl-[protein] <=> CoA + N-Terminal-N-tetradecanoylglycyl-[protein], EC 2.3.1.97
   Tetradecanoyl-CoA + N-Terminal-glycyl-[protein] <-> N-Terminal-N-tetradecanoylglycyl-[protein] + CoA  (inside)
   Genes: TGME49_209160

171. ATP + Caldesmon <=> ADP + Caldesmon phosphate, EC 2.7.11.17
   ATP + Caldesmon <-> ADP + Caldesmon phosphate  (inside)
   Genes: ROP27 or ROP31 or TGME49_239420 or ROP25 or CDPK7 or ROP24 or TGME49_281430 or TGME49_212970 or TGME49_275610 or TGME49_243340 or TGME49_226540

172. UDP-N-acetyl-D-galactosamine + Polypeptide <=> UDP + N-Acetyl-alpha-D-galactosaminyl-polypeptide, EC 2.4.1.41
   Polypeptide + UDP-N-acetyl-D-galactosamine <-> UDP + N-Acetyl-alpha-D-galactosaminyl-polypeptide  (inside)
   Genes: TGME49_318730 or TGME49_258770 or TGME49_256080 or TGME49_259530 or TGME49_278518

173. myo-Inositol phosphate + H2O <=> myo-Inositol + Orthophosphate, EC 3.1.3.25
   H2O + myo-Inositol phosphate <-> myo-Inositol + Orthophosphate  (inside)
   Genes: TGME49_293190 or TGME49_222970

174. Crotonoyl-CoA + H2O <=> 3-Hydroxybutanoyl-CoA, EC 4.2.1.17
   H2O + Crotonoyl-CoA <-> 3-Hydroxybutanoyl-CoA  (inside)
   Genes: TGME49_242390 or TGME49_317705

175. 3-Hydroxybutanoyl-CoA + NADP+ <=> Acetoacetyl-CoA + NADPH + H+, EC 1.1.1.157
   NADP+ + 3-Hydroxybutanoyl-CoA <-> H+ + Acetoacetyl-CoA + NADPH  (inside)
   Genes: TGME49_232090

176. Oxygen + 4 Ferrocytochrome c2 <=> 4 Ferricytochrome c2 + 2 H2O, EC 1.7.2.1, 7.1.1.9
   Oxygen + 4 Ferrocytochrome c2 <-> 2 H2O + 4 Ferricytochrome c2  (inside)
   Genes: TGME49_310470

177. Dolichyl diphosphooligosaccharide + Protein asparagine <=> Dolichyl diphosphate + Glycoprotein with the oligosaccharide chain attached by N-glycosyl linkage to protein L-asparagine, EC 2.4.99.18
   Protein asparagine + Dolichyl diphosphooligosaccharide <-> Dolichyl diphosphate + Glycoprotein with the oligosaccharide chain attached by N-glycosyl linkage to protein L-asparagine  (inside)
   Genes: TGME49_231430 or TGME49_271760

178. ATP + Myosin light chain <=> ADP + Myosin light chain phosphate, EC 2.7.11.18
   ATP + Myosin light chain <-> Myosin light chain phosphate + ADP  (inside)
   Genes: TGME49_269730 or TGME49_256880 or TGME49_239420 or TGME49_315190 or TGME49_322100 or TGME49_242118 or CDPK8 or TGME49_322000 or TGME49_240630 or TGME49_237860 or ROP29 or ROP39

179. (3S)-3-Hydroxyacyl-CoA <=> (3E)-3-Enoyl-CoA + H2O, EC 4.2.1.17
   (3S)-3-Hydroxyacyl-CoA <-> H2O + (3E)-3-Enoyl-CoA  (inside)
   Genes: TGME49_242390 or TGME49_317705

180. (3E)-3-Enoyl-CoA + NADP+ <=> (2E,4Z)-2,4-Dienoyl-CoA + NADPH + H+, EC 1.3.1.124
   NADP+ + (3E)-3-Enoyl-CoA <-> (2E,4Z)-2,4-Dienoyl-CoA + H+ + NADPH  (inside)
   Genes: TGME49_226300

181. (3E)-3-Enoyl-CoA + NADP+ <=> (2E,4E)-2,4-Dienoyl-CoA + NADPH + H+, EC 1.3.1.124
   NADP+ + (3E)-3-Enoyl-CoA <-> H+ + NADPH + (2E,4E)-2,4-Dienoyl-CoA  (inside)
   Genes: TGME49_226300

182. ATP + Phytic acid <=> ADP + 5-PP-InsP5, EC 2.7.4.21
   Phytic acid + ATP <-> ADP + 5-PP-InsP5  (inside)
   Genes: TGME49_304650

183. Prostaglandin D2 + NADP+ <=> (5Z,13E)-9alpha-Hydroxy-11,15-dioxoprosta-5,13-dienoate + NADPH + H+, EC 1.1.1.196
   NADP+ + Prostaglandin D2 <-> H+ + NADPH + (5Z,13E)-9alpha-Hydroxy-11,15-dioxoprosta-5,13-dienoate  (inside)
   Genes: TGME49_290890

184. Pyruvate + CoA + NADP+ <=> Acetyl-CoA + CO2 + NADPH + H+, EC 1.2.1.51
   NADP+ + Pyruvate + CoA <-> H+ + NADPH + CO2 + Acetyl-CoA  (inside)
   Genes: TGME49_249320

185. Acetyl-CoA + [alpha-Tubulin]-L-lysine <=> CoA + [alpha-Tubulin]-N6-acetyl-L-lysine, EC 2.3.1.108
   [alpha-Tubulin]-L-lysine + Acetyl-CoA <-> [alpha-Tubulin]-N6-acetyl-L-lysine + CoA  (inside)
   Genes: TGME49_319600

186. Acetyl-CoA + Histone-L-lysine <=> CoA + Histone N6-acetyl-L-lysine, EC 2.3.1.48
   Histone-L-lysine + Acetyl-CoA <-> Histone N6-acetyl-L-lysine + CoA  (inside)
   Genes: TGME49_201710 or MYSTA or GCN5B or HAT1 or GCN5A or TGME49_201850 or TGME49_276180 or TGME49_278280 or TGME49_258990 or TGME49_221890 or TGME49_243540 or TGME49_249460 or MYSTB

187. 3-Methylbutanoyl-CoA + Electron-transferring flavoprotein <=> 3-Methylcrotonyl-CoA + Reduced electron-transferring flavoprotein, EC 1.3.8.4
   Electron-transferring flavoprotein + 3-Methylbutanoyl-CoA <-> 3-Methylcrotonyl-CoA + Reduced electron-transferring flavoprotein  (inside)
   Genes: TGME49_205430

188. 2-Methylbutanoyl-CoA + Electron-transferring flavoprotein <=> 2-Methylbut-2-enoyl-CoA + Reduced electron-transferring flavoprotein + H+, EC 1.3.8.5
   2-Methylbutanoyl-CoA + Electron-transferring flavoprotein <-> 2-Methylbut-2-enoyl-CoA + H+ + Reduced electron-transferring flavoprotein  (inside)
   Genes: TGME49_266270

189. Glutaryl-CoA + Electron-transferring flavoprotein <=> Glutaconyl-1-CoA + Reduced electron-transferring flavoprotein, EC 1.3.8.6
   Electron-transferring flavoprotein + Glutaryl-CoA <-> Glutaconyl-1-CoA + Reduced electron-transferring flavoprotein  (inside)
   Genes: TGME49_231900

190. Reduced electron-transferring flavoprotein + Ubiquinone <=> Electron-transferring flavoprotein + Ubiquinol, EC 1.5.5.1
   Reduced electron-transferring flavoprotein + Ubiquinone <-> Electron-transferring flavoprotein + Ubiquinol  (inside)
   Genes: TGME49_265230